Mycoplasma_pulmonis_UAB_CTIP_SEED_model (yw595/SEED), a genome-scale metabolic model of Mycoplasmopsis pulmonis UAB CTIP: subsystems with one or two reactions
The model file names no subsystems; reactions are grouped by the subsystem or pathway that their identifiers have in BiGG, VMH, KEGG or MetaCyc, so a group may be only a fragment of its pathway.

- H2O + 5-10-Methenyltetrahydrofolate <=> H+ + 10-Formyltetrahydrofolate in the cytosol. 5,10-Methenyltetrahydrofolate 5-hydrolase(decyclizing) (EC 6.3.4.3), encoded by peg.258.
Subsystem: Serine-glyoxylate cycle

- Phosphate + H+ + Maltose <=> D-Glucose + beta-D-Glucose 1-phosphate in the cytosol. Maltose:orthophosphate 1-beta-D-glucosyltransferase (EC 2.4.1.8), encoded by peg.634.
- beta-D-Glucose 1-phosphate <=> beta-D-Glucose 6-phosphate in the cytosol. beta-D-Glucose 1-phosphate 1,6-phosphomutase (EC 5.4.2.6), encoded by peg.635.
Subsystem: Maltose and Maltodextrin Utilization

- Phosphate + H+ + Propionyl-CoA <=> CoA + Propionyl phosphate in the cytosol. acetyl-CoA:phosphate acetyltransferase (EC 2.3.1.8), encoded by peg.237.
Subsystem: Propanediol utilization

- ATP + Acetate + H+ <=> ADP + Acetylphosphate in the cytosol. ATP:acetate phosphotransferase (EC 2.7.2.15), encoded by peg.238.
Subsystem: Fermentations: Mixed acid

- ATP + ribose-5-phosphate <=> AMP + PRPP in the cytosol. ATP:D-ribose-5-phosphate pyrophosphotransferase (EC 2.7.6.1), encoded by peg.127.
Subsystem: De Novo Purine Biosynthesis

- H2O + Cys-Gly <=> Glycine + L-Cysteine in the cytosol. membrane alanyl aminopeptidase (EC 3.4.11.2), encoded by (peg.488) or (peg.566) or (peg.726).
Subsystem: Glutathione metabolism

- NAD + Dihydrolipoamide <=> NADH + H+ + Lipoamide in the cytosol. Dihydrolipoamide:NAD+ oxidoreductase (EC 1.8.1.4), encoded by (peg.21) or (peg.761).
Subsystem: TCA Cycle

- ATP + H+ + Propionate <=> ADP + Propionyl phosphate in the cytosol. ATP:acetate phosphotransferase (EC 2.7.2.1), encoded by peg.238.
Subsystem: Threonine anaerobic catabolism gene cluster

- D-fructose-1-phosphate <=> Glycerone-phosphate + D-Glyceraldehyde in the cytosol. D-Fructose 1-phosphate D-glyceraldehyde-3-phosphate-lyase (EC 4.1.2.13), encoded by peg.110.
Subsystem: Fructose and mannose metabolism

- N-Acetyl-D-glucosamine 6-phosphate <=> N-Acetylmannosamine 6-phosphate in the cytosol. N-Acetyl-D-glucosamine 6-phosphate 2-epimerase (EC 5.1.3.9), encoded by peg.363.
Subsystem: Sialic Acid Metabolism

- ATP + Pyruvate <=> ADP + Phosphoenolpyruvate in the cytosol. ATP:pyruvate O2-phosphotransferase (EC 2.7.1.40), encoded by peg.240.
Subsystem: Pyruvate metabolism I: anaplerotic reactions, PEP

- H2O + ATP + L-Methionine => Phosphate + PPi + S-Adenosyl-L-methionine in the cytosol. ATP:L-methione S-adenosyltransferase (EC 2.5.1.6), encoded by peg.702.
Subsystem: Methionine Biosynthesis

- ATP + L-Glutamate + H+ + tRNA-Glu => PPi + AMP + L-Glutamyl-tRNA-Glu in the cytosol. L-Glutamate:tRNA(Glu) ligase (AMP-forming) (EC 6.1.1.24), encoded by peg.682.
Subsystem: Glu-tRNA(Gln) transamidation

- Glycine + H+ + Lipoylprotein => CO2 + S-Aminomethyldihydrolipoylprotein in the cytosol. glycine:lipoylprotein oxidoreductase (decarboxylating and (EC 1.4.4.2), encoded by GAPFILLING.
- Tetrahydrofolate + S-Aminomethyldihydrolipoylprotein => NH3 + 5-10-Methylenetetrahydrofolate + Dihydrolipolprotein in the cytosol. S-aminomethyldihydrolipoylprotein:(6S)-tetrahydrofolate (EC 2.1.2.10), encoded by peg.441.
Subsystem: Glycine, serine and threonine metabolism

- NAD + Dihydrolipolprotein <=> NADH + H+ + Lipoylprotein in the cytosol. dihydrolipoylprotein:NAD+ oxidoreductase (EC 1.8.1.4), encoded by (peg.21) or (peg.441).
Subsystem: Glycine cleavage system

- CoA + apo-ACP <=> Adenosine 3-5-bisphosphate + ACP in the cytosol. CoA:apo-[acyl-carrier-protein] pantetheinephosphotransferase (EC 2.7.8.-, 2.7.8.7), encoded by peg.113.
Subsystem: Fatty Acid Biosynthesis FASII

- NAD + L-Lactate <=> NADH + Pyruvate + H+ in the cytosol. (S)-Lactate:NAD+ oxidoreductase (EC 1.1.1.27), encoded by peg.759.
Subsystem: Fermentations: Lactate

- ribose-5-phosphate <=> D-Ribulose5-phosphate in the cytosol. D-Ribose-5-phosphate ketol-isomerase (EC 5.3.1.6), encoded by peg.612.
Subsystem: D-ribose utilization

- H2O + PPi => 2 Phosphate + 2 H+ in the cytosol. Pyrophosphate phosphohydrolase (EC 3.6.1.1), encoded by peg.470.
Subsystem: (aminomethyl)phosphonate degradation

- D-glucose-6-phosphate <=> beta-D-Glucose 6-phosphate in the cytosol. alpha-D-Glucose 6-phosphate ketol-isomerase (EC 5.1.3.15), encoded by peg.131.
- H2O + NADP + Glyceraldehyde3-phosphate <=> NADPH + 2 H+ + 3-Phosphoglycerate in the cytosol. D-glyceraldehyde 3-phosphate:NADP+ oxidoreductase (EC 1.2.1.9), encoded by GAPFILLING.
Subsystem: Glycolysis / Gluconeogenesis

- ATP + H+ + Lipoate <=> PPi + Lipoyl-AMP in the cytosol. ATP:lipoate adenylyltransferase (EC 2.7.7.63), encoded by (peg.32) or (peg.443).
Subsystem: Lipoic acid metabolism

- NAD + D-mannitol-1-phosphate <=> NADH + H+ + D-fructose-6-phosphate in the cytosol. D-Mannitol-1-phosphate:NAD+ 5-oxidoreductase (EC 1.1.1.17), encoded by peg.750.
Subsystem: Mannitol Utilization

- H2O + NAD + D-Erythrose4-phosphate <=> NADH + 2 H+ + 4-Phosphoerythronate in the cytosol. D-erythrose 4-phosphate:NAD+ oxidoreductase (EC 1.2.1.72), encoded by peg.46.
Subsystem: Pyridoxin (Vitamin B6) Biosynthesis

- ADP [cytosol] + Phosphate [cytosol] + 4 H+ [extracellular] <=> H2O [cytosol] + ATP [cytosol] + 3 H+ [cytosol]. ATP synthase (four protons for one ATP) (EC 3.6.3.14, 7.1.2.2), encoded by peg.699 and peg.700.
Subsystem: ATP biosynthesis

- ATP + Sedoheptulose7-phosphate <=> ADP + Sedoheptulose 1,7-bisphosphate in the cytosol. ATP:Sedoheptulose 7-phosphate 1-phosphotransferase (EC 2.7.1.11), encoded by peg.601.
Subsystem: sedoheptulose bisphosphate bypass

- Glycerol-3-phosphate + strcoa => CoA + 1-octadecanoyl-sn-glycerol 3-phosphate in the cytosol. stearoyl-glycerol-3-phosphate O-acyltransferase (EC 2.3.1.15), encoded by peg.162 and peg.295.
Subsystem: superpathway of phospholipid biosynthesis I (bacteria)

- Phosphate + H+ + TRHL <=> D-Glucose + beta-D-Glucose 1-phosphate in the cytosol. alpha,alpha-Trehalose:orthophosphate beta-D-glucosyltransferase (EC 2.4.1.64), encoded by peg.634.
Subsystem: Trehalose Biosynthesis

- ATP + D-Tagatose 6-phosphate <=> ADP + D-Tagatose 1,6-biphosphate in the cytosol. ATP:D-tagatose-6-phosphate 1-phosphotransferase (EC 2.7.1.144), encoded by peg.601.
Subsystem: D-Tagatose and Galactitol Utilization

- Glycerol [cytosol] <=> Glycerol [extracellular]. glycerol transport in/out via diffusion reversible, encoded by peg.222.
Subsystem: glycerol degradation I

- H2O + L-Methionine + trdox <=> L-Methionine S-oxide + trdrd in the cytosol. L-methionine:oxidized-thioredoxin S-oxidoreductase (EC 1.8.4.13), encoded by peg.778.
Subsystem: Cysteine and methionine metabolism

- H2O + N-Acetyl-D-glucosamine 6-phosphate <=> Acetate + D-Glucosamine phosphate in the cytosol. N-Acetyl-D-glucosamine-6-phosphate amidohydrolase (EC 3.5.1.25), encoded by peg.369.
Subsystem: Chitin and N-acetylglucosamine utilization

- ATP + D-fructose-6-phosphate <=> ADP + D-fructose-1,6-bisphosphate in the cytosol. ATP:D-fructose-6-phosphate 1-phosphotransferase (EC 2.7.1.11), encoded by peg.601.
Subsystem: Hexitol degradation

- Sedoheptulose 1,7-bisphosphate <=> Glycerone-phosphate + D-Erythrose4-phosphate in the cytosol. Sedoheptulose 1,7-bisphosphate D-glyceraldehyde-3-phosphate-lyase (EC 4.1.2.13), encoded by peg.110.
Subsystem: Calvin-Benson cycle

- H+ + 2-isopropyl-3-oxosuccinate => CO2 + 4MOP in the cytosol. 2-Oxo-4-methyl-3-carboxypentanoate decarboxylation, spontaneous (no gene).
- H2O + NAD + L-Isoleucine <=> NADH + NH3 + H+ + 3MOP in the cytosol. L-Isoleucine:NAD+ oxidoreductase(deaminating) (EC 1.4.1.9), encoded by AUTOCOMPLETION.
Subsystem: Valine, leucine and isoleucine biosynthesis

- L-Glutamate5-semialdehyde => H2O + H+ + 1-Pyrroline-5-carboxylate in the cytosol. L-glutamate 5-semialdehyde dehydratase (spontaneous), spontaneous (no gene).
Subsystem: Arginine and proline metabolism

- H+ + 2-Amino-3-oxo-4-phosphonooxybutyrate => CO2 + 3-Amino-2-oxopropyl phosphate in the cytosol. rxn05116, spontaneous (no gene).
- L-Glutamine + Glyceraldehyde3-phosphate + D-Ribulose5-phosphate => 3 H2O + Phosphate + Pyridoxal phosphate + L-Glutamate + 2 H+ in the cytosol. rxn05144, encoded by GAPFILLING.
Subsystem: Vitamin B6 metabolism

- L-2-Amino-6-oxopimelate => H2O + H+ + tetrahydrodipicolinate in the cytosol. rxn03012 (EC 3.5.99.-), spontaneous (no gene).
Subsystem: Lysine biosynthesis

- 2 H+ + Carbamate <=> CO2 + NH3 in the cytosol. carbamate hydro-lyase (EC 4.2.1.104), spontaneous (no gene).
- H+ + H2CO3 <=> H2O + CO2 in the cytosol. Carbonic acid hydro-lyase (EC 4.2.1.1), encoded by AUTOCOMPLETION.
Subsystem: Nitrogen metabolism

- H+ + L-2-Amino-acetoacetate => CO2 + Aminoacetone in the cytosol. L-2-amino-3-oxobutanoate decarboxylation (spontaneous), spontaneous (no gene).
Subsystem: aminopropanol phosphate biosynthesis II

- 2-Aminoadipate 6-semialdehyde => H2O + H+ + delta1-Piperideine-6-L-carboxylate in the cytosol. 2-Aminoadipate 6-semialdehyde (EC 1.4.1.18), spontaneous (no gene).
Subsystem: Tropane, piperidine and pyridine alkaloid biosynthesis

- 2-Oxo-6-aminocaproate => H2O + H+ + delta1-Piperideine-2-carboxylate in the cytosol. 6-Amino-2-oxohexanoate cyclation, spontaneous (no gene).
Subsystem: Lysine degradation

- ATP + Riboflavin <=> ADP + FMN in the cytosol. ATP:riboflavin 5'-phosphotransferase (EC 2.7.1.26), encoded by GAPFILLING.
- ATP + FMN => PPi + FAD in the cytosol. ATP:FMN adenylyltransferase (EC 2.7.7.2), encoded by GAPFILLING.
Subsystem: Riboflavin metabolism

- ATP + D-Glucose <=> ADP + D-glucose-6-phosphate in the cytosol. ATP:D-glucose 6-phosphotransferase (EC 2.7.1.2), encoded by GAPFILLING.
Subsystem: Streptomycin biosynthesis

- L-Glutamine + D-fructose-6-phosphate <=> L-Glutamate + D-Glucosamine phosphate in the cytosol. L-Glutamine:D-fructose-6-phosphate aminotransferase (hexose (EC 2.6.1.16), encoded by GAPFILLING.
- H2O + NAD + L-Alanine <=> NADH + NH3 + Pyruvate + H+ in the cytosol. L-Alanine:NAD+ oxidoreductase (deaminating) (EC 1.4.1.1), encoded by AUTOCOMPLETION.
Subsystem: Alanine, aspartate and glutamate metabolism

- UDP-glucose + D-glucose-6-phosphate <=> UDP + Trehalose 6-phosphate in the cytosol. UDPglucose:D-glucose-6-phosphate 1-alpha-D-glucosyltransferase (EC 2.4.1.15), encoded by GAPFILLING.
Subsystem: trehalose biosynthesis I

- H2O + Trehalose 6-phosphate <=> D-Glucose + D-glucose-6-phosphate in the cytosol. alpha,alpha-Trehalose-6-phosphate phosphoglucohydrolase (EC 3.2.1.93), encoded by GAPFILLING.
Subsystem: Starch and sucrose metabolism

- NAD + 5-Methyltetrahydrofolate <=> NADH + H+ + 5-10-Methylenetetrahydrofolate in the cytosol. 5-methyltetrahydrofolate:NAD+ oxidoreductase (EC 1.5.1.20), encoded by GAPFILLING.
Subsystem: One carbon pool by folate

- Phosphoenolpyruvate + Glycerone <=> Pyruvate + Glycerone-phosphate in the cytosol. Phosphoenolpyruvate:glycerone phosphotransferase (EC 2.7.1.121), encoded by peg.603 and peg.602.
Subsystem: glycerol degradation V

- ATP + Acetyl-CoA + H2CO3 <=> ADP + Phosphate + H+ + Malonyl-CoA in the cytosol. Acetyl-CoA:carbon-dioxide ligase (ADP-forming) (EC 6.4.1.2), encoded by AUTOCOMPLETION.
- Malonyl-CoA + ACP <=> CoA + Malonyl-acyl-carrierprotein- in the cytosol. malonyl-ACP:[acyl-carrier-protein] transferase (EC 2.3.1.39), encoded by AUTOCOMPLETION.
Subsystem: Fatty acid biosynthesis

- H2O + NAD + L-Leucine <=> NADH + NH3 + H+ + 4MOP in the cytosol. L-leucine:NAD+ oxidoreductase(deaminating) (EC 1.4.1.9), encoded by AUTOCOMPLETION.
Subsystem: Valine, leucine and isoleucine degradation

- NAD + CoA + 4MOP <=> NADH + CO2 + Isovaleryl-CoA in the cytosol. 4-Methyl-2-oxopentanoate:NAD+ oxidoreductase (EC 1.2.1.25), encoded by AUTOCOMPLETION.
Subsystem: L-leucine degradation I

- NAD + CoA + 3MOP <=> NADH + CO2 + 2-Methylbutyryl-CoA in the cytosol. (S)-3-methyl-2-oxopentanoate:NAD+ 2-oxidoreductase (EC 1.2.1.25), encoded by AUTOCOMPLETION.
Subsystem: L-isoleucine degradation I